Ubiquinone and other terpenoid-quinone biosynthesis in Legionella steelei
Subsystem of 947033.5 (emmamglass/ProbioticsAndWomensHealth), a genome-scale metabolic model of Legionella steelei. It holds 27 reactions and 36 genes.
The model file names no subsystems; reactions are grouped by the subsystem or pathway that their identifiers have in BiGG, VMH, KEGG or MetaCyc, so a group may be only a fragment of its pathway.
The model names genes by KEGG entries, such as salo:EF888_02370. These are probably homologs, not this organism's own genes.

reaction | equation | compartment | EC | gene rule | PMID
4-Hydroxybenzoyl-CoA hydrolase | 4-Hydroxybenzoyl-CoA + H2O => 4-Hydroxybenzoate + CoA + H+ | cytosol | 3.1.2.23 | salo:EF888_02370 or pkc:PKB_1388 | -
All-Trans-Octaprenyl-Diphosphate:4-Hydroxybenzoate 3-Octaprenyltransferase | 4-Hydroxybenzoate + Farnesylfarnesylgeraniol => 3-Octaprenyl-4-hydroxybenzoate + PPi + H+ | cytosol | 2.5.1.-, 2.5.1.39 | lcj:NCTC11976_02405 | -
Polyisopentenylpyrolinate:4-hydroxybenzoate nonaprenyltransferase | Polyprenyl diphosphate + 4-Hydroxybenzoate <=> PPi + H+ + 4-Hydroxy-3-polyprenylbenzoate | cytosol | 2.5.1.-, 2.5.1.39 | lcj:NCTC11976_02405 | -
4-hydroxy-3-polyprenylbenzoate carboxy-lyase | 2-Polyprenylphenol + CO2 <=> 4-Hydroxy-3-polyprenylbenzoate + H+ | cytosol | 4.1.1.- | lcj:NCTC11976_00868 or lcj:NCTC11976_00742 | -
R05614 | 2-Octaprenyl-3-methyl-5-hydroxy-6-methoxy-1,4-benzoquinone + S-Adenosyl-L-methionine <=> Ubiquinone-8 + S-Adenosyl-homocysteine + 3 H+ | cytosol | 2.1.1.64 | agd:FRZ59_05720 or lcj:NCTC11976_02330 or sphr:BSY17_188 or ret:RHE_CH02423 or cbu:CBU_0350 or labr:CHH27_13385 | -
S-Adenosyl-L-Methionine:3-(All-Trans-Octaprenyl)Benzene-1,2-Diol 2-O-Methyltransferase | 2-Octaprenyl-6-hydroxyphenol + S-Adenosyl-L-methionine <=> 2-Octaprenyl-6-methoxyphenol + S-Adenosyl-homocysteine + H+ | cytosol | 2.1.1.222 | agd:FRZ59_05720 or lcj:NCTC11976_02330 or sphr:BSY17_188 or ret:RHE_CH02423 or cbu:CBU_0350 or labr:CHH27_13385 | -
S-Adenosyl-L-Methionine:3-Polyprenylcatechol 1-O-Methyltransferase; | 3-Polyprenylcatechol + S-Adenosyl-L-methionine <=> 2-Polyprenyl-6-methoxyphenol + S-Adenosyl-homocysteine + H+ | cytosol | 2.1.1.-, 2.1.1.222 | agd:FRZ59_05720 or lcj:NCTC11976_02330 or sphr:BSY17_188 or ret:RHE_CH02423 or cbu:CBU_0350 or labr:CHH27_13385 | -
R08781 | 2-Polyprenyl-3-methyl-5-hydroxy-6-methoxy-1,4-benzoquinone + S-Adenosyl-L-methionine <=> S-Adenosyl-homocysteine + Q | cytosol | 2.1.1.114, 2.1.1.64 | agd:FRZ59_05720 or lcj:NCTC11976_02330 or sphr:BSY17_188 or ret:RHE_CH02423 or cbu:CBU_0350 or labr:CHH27_13385 | -
R08774 | 2-Polyprenyl-6-methoxy-1,4-benzoquinone + S-Adenosyl-L-methionine <=> 2-Polyprenyl-3-methyl-6-methoxy-1,4-benzoquinone + S-Adenosyl-homocysteine + H+ | cytosol | 2.1.1.201 | lcj:NCTC11976_00769 or mma:MM_2332 or gem:GM21_3234 or scw:TU94_03795 | -
S-Adenosyl-L-Methione:Demethylmenaquinone Methyltransferase | 2dmmq7 + S-Adenosyl-L-methionine <=> S-Adenosyl-homocysteine + H+ + mql7 | cytosol | 2.1.1.163 | lcj:NCTC11976_00769 or mma:MM_2332 or gem:GM21_3234 or scw:TU94_03795 | -
S-adenosyl-L-methione:demethylmenaquinol methyltransferase | Demethylmenaquinol + S-Adenosyl-L-methionine <=> S-Adenosyl-homocysteine + H+ + Menaquinol | cytosol | 2.1.1.163 | lcj:NCTC11976_00769 or mma:MM_2332 or gem:GM21_3234 or scw:TU94_03795 | -
Nadh:Menaquinone Oxidoreductase | mql7 + NADH + H+ <=> Menaquinol + NAD | cytosol | 1.6.5.2 | dat:HRM2_16600 or esj:SJ05684_b55300 or lcj:NCTC11976_03112 | -
R08775 | NADPH + O2 + 2-Polyprenyl-3-methyl-6-methoxy-1,4-benzoquinone <=> 2-Polyprenyl-3-methyl-5-hydroxy-6-methoxy-1,4-benzoquinone + H2O + NADP | cytosol | 1.14.13.- | lcj:NCTC11976_00708 | -
R08773 | O2 + 2-Polyprenyl-6-methoxyphenol <=> 2-Polyprenyl-6-methoxy-1,4-benzoquinone + H2O | cytosol | 1.14.13.- | lcj:NCTC11976_00575 | -
5-Enolpyruvoyl-6-Hydroxy-2-Succinylcyclohex-3-Ene-1-Carboxylate Pyruvate-Lyase [(1R,6R)-6-Hydroxy-2-Succinylcyclohexa-2,4-Diene-1-Carboxylate-Forming] | 2-Succinyl-5-enolpyruvyl-6-hydroxy-3-cyclohexene-1-carboxylate => SHCHC + Pyruvate | cytosol | 4.2.99.20 | son:SO_4574 or lfu:HR49_05780 | -
Tyrosine Transaminase | L-Tyrosine + 2-Oxoglutarate <=> p-hydroxyphenylpyruvate + L-Glutamate | cytosol | 2.6.1.1, 2.6.1.5, 2.6.1.57 | lcj:NCTC11976_02566 or lcj:NCTC11976_00098 or lcj:NCTC11976_00585 or lcj:NCTC11976_02690 or lgt:E4T54_05310 or blj:BLD_1620 | -
4-Hydroxyphenylpyruvate-Dioxygenase-Rxn.E | O2 + p-hydroxyphenylpyruvate => CO2 + Homogentisate | cytosol | 1.13.11.27 | lcj:NCTC11976_01349 | -
R07501 | 2-Methyl-6-phytylquinol + S-Adenosyl-L-methionine => 2,3-Dimethyl-5-phytylquinol + S-Adenosyl-homocysteine + H+ | cytosol | 2.1.1.-, 2.1.1.295 | sesp:BN6_02660 or ral:Rumal_0207 | -
rxn03397_c | 2-Octaprenyl-6-methoxy-1,4-benzoquinone + S-Adenosyl-L-methionine => 2-Octaprenyl-3-methyl-6-methoxy-1,4-benzoquinone + S-Adenosyl-homocysteine + H+ | cytosol | 2.1.1.201 | lcj:NCTC11976_00769 or mma:MM_2332 or gem:GM21_3234 or scw:TU94_03795 | -
rxn04674 | Demethylphylloquinone + S-Adenosyl-L-methionine => Vitamin K1 + S-Adenosyl-homocysteine + H+ | cytosol | 2.1.1.163 | lcj:NCTC11976_00769 or mma:MM_2332 or gem:GM21_3234 or scw:TU94_03795 | -
Menf | Chorismate <=> Isochorismate | cytosol | 5.4.4.2, 5.4.99.6 | obt:OPIT5_19020 | -
RXN-2562 | delta-Tocopherol + S-Adenosyl-L-methionine => beta-Tocopherol + S-Adenosyl-homocysteine + H+ | cytosol | 2.1.1.95 | ery:CP97_05405 | -
S-adenosyl-L-methionine:gamma-tocopherol 5-O-methyltransferase | gamma-Tocopherol + S-Adenosyl-L-methionine => Vitamin E + S-Adenosyl-homocysteine + H+ | cytosol | 2.1.1.95 | ery:CP97_05405 | -
rxn03394 | 2-Octaprenylphenol + NADPH + O2 + H+ => 2-Octaprenyl-6-hydroxyphenol + H2O + NADP | cytosol | 1.14.13.- | lcj:NCTC11976_00574 | -
2-polyprenylphenol,NADPH:oxygen oxidoreductase (6-hydroxylating) | NADPH + O2 + H+ + 2-Polyprenylphenol <=> H2O + NADP + 3-Polyprenylcatechol | cytosol | - | lcj:NCTC11976_00574 | -
chorismate pyruvate-lyase (4-hydroxybenzoate-forming) | Chorismate => Pyruvate + 4-Hydroxybenzoate | cytosol | 4.1.3.40 | lcd:clem_05825 | -
1,4-dihydroxy-2-naphthoyl-CoA hydrolase | 1,4-Dihydroxy-2-naphthoyl-CoA + H2O => 1-4-Dihydroxy-2-naphthoate + CoA + H+ | cytosol | 3.1.2.28 | llo:LLO_1027 | -